1382924.3 (emmamglass/PATHGENN), a genome-scale metabolic model of Helicobacter pylori oki422: subsystems with one or two reactions
The model file names no subsystems; reactions are grouped by the subsystem or pathway that their identifiers have in BiGG, VMH, KEGG or MetaCyc, so a group may be only a fragment of its pathway.
The model names genes by KEGG entries, such as hpyo:HPOK113_0409. These are probably homologs, not this organism's own genes.

beta-alanine biosynthesis II
- CoA + ATP + Propionate -> AMP + Propionyl-CoA + PPi + H+ in the cytosol. Propionate--Coa Ligase (EC 6.2.1.1, 6.2.1.17), encoded by hpyo:HPOK113_0409 or lok:Loa_02491.

beta-Alanine metabolism
- L-Aspartate + H+ -> beta-Alanine + CO2 in the cytosol. L-Aspartate 1-Carboxy-Lyase (Beta-Alanine-Forming) (EC 4.1.1.11, 4.1.1.15), encoded by hey:MWE_1561 or hpyc:HPOKI112_00200.
- beta-Alanine + Pantoate + ATP -> PAN + PPi + AMP + 2 H+ in the cytosol. Pantoate:Beta-Alanine Ligase (Amp-Forming) (EC 6.3.2.1), encoded by hpyf:HPOKI422_00030.

Styrene degradation
- Acrylamide + H2O -> NH3 + Acrylate in the cytosol. Acrylamidase (EC 3.5.1.4), encoded by vei:Veis_0353 or hpyc:HPOKI112_01760.

Tryptophan metabolism
- Indole-3-acetamide + H2O -> Indoleacetate + NH3 in the cytosol. Indole Acetamide Hydrolase (EC 3.5.1.4), encoded by vei:Veis_0353 or hpyc:HPOKI112_01760.
- 2 3-Hydroxyanthranilate + 4 O2 -> 2 O2- + Cinnavalininate + 2 H2O2 + 2 H+ in the cytosol. Hydorogen-peroxide:hydrogen-peroxide oxidoreductase (EC 1.11.1.21, 1.11.1.6), encoded by hpyf:HPOKI422_02640 or hpyb:HPOKI102_02620.

molybdenum cofactor biosynthesis
- Molybdopterin + ATP <-> 5'-O-{[({[(5aR,8R,9aR)-2-amino-4-oxo-6-sulfanyl-7-sulfido-3,5,5a,8,9a,10-hexahydro-4H-pyrano[3,2-g]pteridin-8-yl]methoxy}phosphinato)oxy]phosphinato}adenosine + PPi in the cytosol. ATP:molybdopterin adenylyltransferase (EC 2.7.7.75), encoded by hhq:HPSH169_04100.
- Molybdate + 5'-O-{[({[(5aR,8R,9aR)-2-amino-4-oxo-6-sulfanyl-7-sulfido-3,5,5a,8,9a,10-hexahydro-4H-pyrano[3,2-g]pteridin-8-yl]methoxy}phosphinato)oxy]phosphinato}adenosine + H+ <-> Mo-molybdopterin + H2O + AMP in the cytosol. Adenylyl-Molybdopterin:Molybdate Molybdate Transferase (Amp-Forming) (EC 2.10.1.1), encoded by hpyb:HPOKI102_01160 or aai:AARI_04680 or fpl:Ferp_1948.

Starch and sucrose metabolism
- beta-D-Glucose 1-phosphate <-> beta-D-Glucose 6-phosphate in the cytosol. beta-D-Glucose 1-phosphate 1,6-phosphomutase (EC 5.4.2.6), encoded by dds:Ddes_2045.
- UDPglucuronate <-> UDPgalacturonate in the cytosol. UDP glucuronic epimerase (EC 5.1.3.6), encoded by deo:CAY53_10930.

D-Alanine metabolism
- L-Alanine <-> D-Alanine in the cytosol. ALAR (EC 5.1.1.1), encoded by hpyb:HPOKI102_04910.
- 2 D-Alanine + ATP -> Ala-Ala + ADP + Phosphate + H+ in the cytosol. ALAALAr (EC 6.3.2.4), encoded by hpyb:HPOKI102_03365.

Lysine degradation
- O2 + gamma-butyrobetaine + 2-Oxoglutarate -> Succinate + D-Carnitine + CO2 in the cytosol. 4-Trimethylammoniobutanoate,2-oxoglutarate:oxygen oxidoreductase (3-hydroxylating) (EC 1.14.11.1), encoded by hpo:HMPREF4655_21349.

Biosynthesis of unsaturated fatty acids
- 3-Oxostearoyl-CoA + NADPH + H+ <-> 3-Hydroxystearoyl-CoA + NADP in the cytosol. rxn07573 (EC 1.1.1.-), encoded by pmx:PERMA_1399 or hpyf:HPOKI422_04210.

Carbon fixation in photosynthetic organisms
- D-fructose-6-phosphate + Glyceraldehyde3-phosphate <-> D-Xylulose5-phosphate + D-Erythrose4-phosphate in the cytosol. Transketolase, Putative (EC 2.2.1.1), encoded by hpyb:HPOKI102_02095.
- D-Erythrose4-phosphate + Glycerone-phosphate <-> Sedoheptulose 1,7-bisphosphate in the cytosol. Sedoheptulose 1,7-Bisphosphate D-Glyceraldehyde-3-Phosphate-Lyase (EC 4.1.2.-, 4.1.2.13), encoded by hpp:HPP12_0173.

superpathway of seleno-compound metabolism
- O-Acetyl-L-serine + Selenide <-> Selenocysteine + Acetate in the cytosol. O3-Acetyl-L-serine acetate-lyase (adding hydrogen sulfide) (EC 2.5.1.47), encoded by hpyb:HPOKI102_00835.

Kdo transfer to lipid IVA III (Chlamydia)
- CMP-KDO + kdo2-lipid iva <-> Kdo3-lipid IVA + CMP + H+ in the cytosol. Cmp-3-Deoxy-D-Manno-Oct-2-Ulosonate:(Kdo)2-Lipid Iva 3-Deoxy-D-Manno-Oct-2-Ulosonate Transferase [(2->8) Glycosidic Bond-Forming] (EC 2.4.99.14), encoded by hor:Hore_18890 or aace:A0U92_05830 or hpyb:HPOKI102_05010.

Aminoacyl-tRNA biosynthesis
- Glu-tRNA(Gln) + H2O + ATP + L-Glutamine <-> Gln-tRNA(Gln) + ADP + Phosphate + L-Glutamate + H+ in the cytosol. Glu-Trna(Gln):L-Glutamine Amido-Ligase(Adp-Forming) (EC 6.3.5.7), encoded by hpyb:HPOKI102_02880 or hpyb:HPOKI102_05090 or hpyc:HPOKI112_03750.
- Asn-tRNA(Asn) + ADP + Phosphate + L-Glutamate + 2 H+ <-> Asp-tRNA(Asn) + H2O + ATP + L-Glutamine in the cytosol. Asp-tRNA(Asn):L-glutamine amido-ligase (ADP-forming) (EC 6.3.5.6), encoded by hpyb:HPOKI102_02880 or hpyb:HPOKI102_05090 or hpyc:HPOKI112_03750.

Biosynthesis of ansamycins
- ribose-5-phosphate + Aminofructose 6-phosphate <-> Iminoerythrose 4-phosphate + Sedoheptulose7-phosphate in the cytosol. 1-deoxy-1-imino-D-erythrose 4-phosphate synthase (EC 2.2.1.1), encoded by hpyb:HPOKI102_02095.

Fatty Acid Degradation
- 2 Acetyl-CoA <-> Acetoacetyl-CoA + CoA in the cytosol. Acetyl-Coa C-Acyltransferase, Putative / 3-Ketoacyl-Coa Thiolase, Putative (EC 2.3.1.9), encoded by hpyb:HPOKI102_03580.
- 1-Alcohol + NAD <-> RCHO + NADH + H+ in the cytosol. primary_alcohol:NAD+ oxidoreductase (EC 1.1.1.1, 1.1.1.71), encoded by hya:HY04AAS1_1631 or nic:DSQ20_07550 or ams:AMIS_46280.

Fatty acid elongation
- Butyryl-CoA + Acetyl-CoA <-> 3-Oxohexanoyl-CoA + CoA in the cytosol. Acetyl-Coa C-Acyltransferase, Putative / 3-Ketoacyl-Coa Thiolase, Putative (EC 2.3.1.16, 2.3.1.9), encoded by hpyb:HPOKI102_03580.

Galactose metabolism
- UDP-glucose <-> UDP-galactose in the cytosol. 4-epimerase (EC 5.1.3.2), encoded by hpyc:HPOKI112_05770.

Limonene and pinene degradation
- Perillyl alcohol + NAD <-> Perillaldehyde + NADH + H+ in the cytosol. Perillyl-alcohol:NAD+ oxidoreductase (EC 1.1.1.144), encoded by ag:AAC25032.

superpathway of (Kdo)2-lipid A biosynthesis
- D-Ribulose5-phosphate <-> D-Arabinose5-phosphate in the cytosol. D-Arabinose-5-Phosphate Aldose-Ketose-Isomerase (EC 5.3.1.13), encoded by hpyc:HPOKI112_07210.

Sphingolipid metabolism
- Sulfatide + H2O <-> Cerebroside + Sulfate + H+ in the cytosol. Sulfatide sulfohydrolase (EC 3.1.6.1, 3.1.6.8), encoded by vir:X953_15095.

Steroid hormone biosynthesis
- Estrone 3-sulfate + H2O -> Estrone + Sulfate + H+ in the cytosol. Estrone 3-sulfate sulfohydrolase (EC 3.1.6.1, 3.1.6.2), encoded by vir:X953_15095.

cyanate degradation
- H+ + H2CO3 <-> H2O + CO2 in the cytosol. Carbonic acid hydro-lyase (EC 4.2.1.1), encoded by hpyb:HPOKI102_00020 or mrm:A7982_13556 or hpyb:HPOKI102_06265.

Synthesis and degradation of ketone bodies
- Acetoacetate + Succinyl-CoA <-> Succinate + Acetoacetyl-CoA in the cytosol. Succinyl-Coa:Acetoacetate Coa-Transferase (EC 2.8.3.5), encoded by hpj:jhp_0637 or bfv:C628_06315 or hpyf:HPOKI422_03570.

Cyanoamino acid metabolism
- Formamide + H2O -> NH3 + Formate in the cytosol. Formamidase (EC 3.5.1.49), encoded by hpyb:HPOKI102_06565.
- L-3-Cyanoalanine + L-Glutamate <-> gamma-Glutamyl-beta-cyanoalanine + H2O in the cytosol. (5-Glutamyl)-peptide:amino-acid 5-glutamyltransferase (EC 2.3.2.2), encoded by hpyb:HPOKI102_05895.

Benzoate degradation
- 2-Hydroxymuconate <-> 4-Oxalocrotonate in the cytosol. 4-oxalocrotonate tautomerase (EC 5.3.2.-, 5.3.2.6), encoded by hhp:HPSH112_04800.

Xylene degradation
- 2-Hydroxy-5-methyl-cis,cis-muconate <-> 2-Oxo-5-methyl-cis-muconate in the cytosol. 2-Hydroxy-5-Methyl-Cis,Cis-Muconate 2-Oxo-5-Methyl-Cis-Muconate Isomerase (EC 5.3.2.-), encoded by hhp:HPSH112_04800.

Carotenoid biosynthesis
- Lycopene -> gamma-Carotene in the cytosol. Lycopene Beta-Cyclase (EC 5.5.1.19), encoded by ava:Ava_4521.

Inositol phosphate metabolism
- (+)-chiro-inositol + NAD <-> (2R,3R,4S,5S,6R)-2,3,4,5,6-pentahydroxycyclohexanone + NADH + H+ in the cytosol. D-Chiro-Inositol:Nad+ Oxidoreductase (EC 1.1.1.18, 1.1.1.369), encoded by bsau:DWV08_14330.

Streptomycin biosynthesis
- L-Inositol + NAD <-> 2-Inosose + NADH + H+ in the cytosol. myo-Inositol:NAD+ 2-oxidoreductase (EC 1.1.1.18), encoded by bsau:DWV08_14330.
- D-Glucose + ATP <-> ADP + H+ + D-glucose-6-phosphate in the cytosol. Hexokinase (EC 2.7.1.1, 2.7.1.2), encoded by hpyb:HPOKI102_05790.

benzoyl-CoA degradation I (aerobic)
- Benzoyl-CoA + NADPH + O2 + H+ -> 2,3-Dihydro-2,3-dihydroxybenzoyl-CoA + H2O + NADP in the cytosol. Benzoyl-Coa,Nadph:Oxygen Oxidoreductase (2,3-Hydroxylating) (EC 1.14.12.21, 1.14.13.208), encoded by ppk:U875_06790.

S-methyl-5'-thioadenosine degradation III
- H2O + H+ + 5-Methylthioadenosine <-> 5'-Deoxy-5'-methylthioinosine + NH3 in the cytosol. S-Methyl-5'-Thioadenosine Amidohydrolase (EC 3.5.4.31), encoded by mig:Metig_0166.

Metabolism of xenobiotics by cytochrome P450
- Chloral hydrate + NADH + H+ <-> Trichloroethanol + H2O + NAD in the cytosol. Trichloroethanol:NAD+ oxidoreductase (EC 1.1.1.1), encoded by hya:HY04AAS1_1631 or nic:DSQ20_07550 or ams:AMIS_46280.

Chloroalkane and chloroalkene degradation
- cis-3-Chloro-2-propene-1-ol + NAD <-> cis-3-Chloroallyl aldehyde + NADH + H+ in the cytosol. cis-3-Chloro-2-propene-1-ol:NAD+ oxidoreductase (EC 1.1.1.1), encoded by hya:HY04AAS1_1631 or nic:DSQ20_07550 or ams:AMIS_46280.
- Ethyne + H2O + ATP + H+ + Reducedferredoxin <-> Ethylene + ADP + Phosphate + Oxidizedferredoxin in the cytosol. Reduced Ferredoxin:Acetylene Oxidoreductase (Atp-Hydrolysing) (EC 1.18.6.1), encoded by cfm:BJL90_12460.

Naphthalene degradation
- (2-Naphthyl)methanol + NAD <-> 2-Naphthaldehyde + NADH + H+ in the cytosol. Alcohol:Nad+ Oxidoreductase (EC 1.1.1.1), encoded by hya:HY04AAS1_1631 or nic:DSQ20_07550 or ams:AMIS_46280.
- 1-Naphthalenemethanol + NAD <-> 1-Naphthaldehyde + NADH + H+ in the cytosol. 1-Hydroxymethylnaphthalene:Nad+ Oxidoreductase (EC 1.1.1.1), encoded by hya:HY04AAS1_1631 or nic:DSQ20_07550 or ams:AMIS_46280.

Tyrosine metabolism
- 3,4-Dihydroxymandelaldehyde + NADH + H+ <-> 3,4-Dihydroxyphenylethyleneglycol + NAD in the cytosol. 3,4-Dihydroxyphenylglycolaldehyde Reductase (EC 1.1.1.1), encoded by hya:HY04AAS1_1631 or nic:DSQ20_07550 or ams:AMIS_46280.

Retinol metabolism
- Retinol + NAD <-> Retinal + NADH + H+ in the cytosol. Retinol Dehydrogenase (EC 1.1.1.1, 1.1.1.105), encoded by hya:HY04AAS1_1631 or nic:DSQ20_07550 or ams:AMIS_46280.

Pentose and glucuronate interconversions
- UTP + Glucose-1-phosphate <-> PPi + UDP-glucose in the cytosol. GALU (EC 2.7.7.9), encoded by hpyf:HPOKI422_03785.

enterobacterial common antigen biosynthesis
- UDP-N-acetylglucosamine + Undecaprenylphosphate <-> Undecaprenyl diphospho N-acetyl-glucosamine + UMP in the cytosol. Udp-N-Acetyl-D-Glucosamine:Undecaprenyl-Phosphate N-Acetyl-D-Glucosamine Phosphotransferase (EC 2.7.8.33), encoded by hpya:HPAKL117_07770.

Phenylpropanoid biosynthesis
- 4-Coumarate + H+ -> 4-Vinylphenol + CO2 in the cytosol. phenylacrylic acid decarboxylase (EC 4.1.1.-), encoded by hpyc:HPOKI112_07480.
- Caffeate + H+ -> 3,4-Dihydroxystyrene + CO2 in the cytosol. rxn02415 (EC 4.1.1.-), encoded by hpyc:HPOKI112_07480.

base-degraded thiamine salvage
- NH3 + Toxopyrimidine -> (4-amino-2-methylpyrimidin-5-yl)methanaminium + H2O + H+ in the cytosol. 4-amino-5-aminomethyl-2-methylpyrimidine aminohydrolase (EC 3.5.99.2), encoded by hpyb:HPOKI102_06815.

Glycosphingolipid biosynthesis - ganglio series
- GM2 + H2O <-> N-Acetyl-beta-D-galactosamine + GM3 in the cytosol. N-Acetyl-D-galactosaminyl-(N-acetylneuraminyl)-D-galactosyl-D- glucosylceramide N-acetylhexosaminohydrolase (EC 3.2.1.52), encoded by gdj:Gdia_1396.

nitrogen fixation I (ferredoxin)
- 8 Reduced-ferredoxins + 16 H2O + 16 ATP + N2 <-> 8 Oxidized-ferredoxins + 16 ADP + 16 Phosphate + 2 NH3 + 6 H+ + H2 in the cytosol. NITROGENASE-RXN (EC 1.18.6.1), no gene assigned.

nitrite-dependent anaerobic methane oxidation
- 2 NO <-> O2 + N2 in the cytosol. R09996, no gene assigned.

L-methionine biosynthesis IV (archaea)
- 3 H+ + H2S + L-Aspartate4-semialdehyde + 2 Reduced-ferredoxins <-> H2O + Homocysteine + 2 Oxidized-ferredoxins in the cytosol. rxn41427_c (EC 2.8.1.m), no gene assigned.

nitrogen fixation II (flavodoxin)
- H2O + ATP + 7 H+ + N2 + 6 Reduced-flavodoxins <-> ADP + Phosphate + 2 NH3 + 6 Oxidized-flavodoxins in the cytosol. Reduced Flavodoxin:Dinitrogen Oxidoreductase (Atp-Hydrolysing) (EC 1.19.6.1), no gene assigned.

iron reduction and absorption
- 2 Fe2+ [extracellular] <-> 2 Fe2+ [cytosol]. RXN-9458.ce, no gene assigned.

oxalate degradation I
- Oxalate + 2 Oxidized-ferredoxins <-> 2 CO2 + 2 Reduced-ferredoxins in the cytosol. rxn45616_c (EC 1.2.7.10), no gene assigned.

archaetidylserine and archaetidylethanolamine biosynthesis
- (2S)-2,3-bis{[(3R,7R,11R)-3,7,11,15-tetramethylhexadecyl]oxy}propyl phosphate + 16 Oxidized-ferredoxins <-> 2,3-Bis-O-(geranylgeranyl)glycerol 1-phosphate + 16 H+ + 16 Reduced-ferredoxins in the cytosol. rxn45744_c, no gene assigned.
- 8 NAD(P)+ + (2S)-2,3-bis{[(3R,7R,11R)-3,7,11,15-tetramethylhexadecyl]oxy}propyl phosphate <-> 8 H+ + 2,3-Bis-O-(geranylgeranyl)glycerol 1-phosphate + 8 NADH-P-OR-NOP in the cytosol. rxn46348_c (EC 1.3.1.101), no gene assigned.

L-lysine biosynthesis I
- Pyruvate + L-Aspartate4-semialdehyde -> Dihydrodipicolinate + 2 H2O + H+ in the cytosol. L-Aspartate-4-Semialdehyde Hydro-Lyase (Adding Pyruvate And Cyclizing) (EC 4.2.1.52), no gene assigned.

nitrate reduction I (denitrification)
- Nitrite [extracellular] + Nitrate [extracellular] <-> Nitrite [cytosol] + Nitrate [cytosol]. nitrate transport in via nitrite antiport, no gene assigned.